Nitrotoluene degradation in [Bacteroides] sp. CAG:545 (metagenomic species pangenome msp_0327)
Subsystem of Gut microbiome atlas model msp_0327, a genome-scale metabolic model of [Bacteroides] sp. CAG:545 (metagenomic species pangenome msp_0327). It holds 3 reactions.
The model file names no subsystems; reactions are grouped by the subsystem or pathway that their identifiers have in BiGG, VMH, KEGG or MetaCyc, so a group may be only a fragment of its pathway.

1. rxn07804, EC 1.-.-.-
   2 NADPH + 2 H+ + Trinitrotoluene => H2O + 2 NADP + 4-Hydroxylamino-2,6-dinitrotoluene  (cytosol)

2. rxn07807, EC 1.-.-.-
   2 NADH + 2 H+ + Trinitrotoluene => H2O + 2 NAD + 4-Hydroxylamino-2,6-dinitrotoluene  (cytosol)

3. rxn07832, EC 1.-.-.-
   2 NADH + 2 H+ + Trinitrotoluene <=> H2O + 2 NAD + 2-Hydroxylamino-4,6-dinitrotoluene  (cytosol)